One subsystem of Path2Models BMID000000140486, a genome-scale metabolic model of Legionella pneumophila (strain Lens): 1 reaction and 1 gene.
The model assigns no subsystems; reactions are grouped by the KEGG pathway of their KEGG reaction, so a group may be only a fragment of its pathway. Arrows are two-way because the pipeline did not curate directions.

1. O3-acetyl-L-serine:hydrogen-sulfide 2-amino-2-carboxyethyltransferase, EC 2.5.1.47, 2.5.1.49, 2.5.1.65, 4.2.99.8
   acetate + L-cysteine zwitterion ⇌ O-acetyl-L-serine zwitterion + hydrogen sulfide  (intracellular)
   Genes: lpl2880
   KEGG R00897

Subsystem: Sulfur metabolism